One subsystem of Path2Models BMID000000142819, a genome-scale metabolic model of Ornithobacterium rhinotracheale (strain ATCC 51463 / DSM 15997 / CCUG 23171 / LMG 9086): 5 reactions and 3 genes.
The model assigns no subsystems; reactions are grouped by the KEGG pathway of their KEGG reaction, so a group may be only a fragment of its pathway. Arrows are two-way because the pipeline did not curate directions.

1. Succinate-semialdehyde:NAD+ oxidoreductase, EC 1.2.1.16, 1.2.1.24
   2 H(+) + NADH(2-) + succinate(2-) <-> 4-oxobutanoate + H2O + NAD(+)  (intracellular)
   Genes: ORNRH_RS10430
   KEGG R00713

2. Succinate-semialdehyde:NADP+ oxidoreductase, EC 1.2.1.16, 1.2.1.79
   2 H(+) + succinate(2-) + NADPH <-> 4-oxobutanoate + H2O + NADP(+)  (intracellular)
   Genes: ORNRH_RS10430
   KEGG R00714

3. L-tyrosine:2-oxoglutarate aminotransferase, EC 2.6.1.1, 2.6.1.5, 2.6.1.57, 2.6.1.9
   2-oxoglutarate + L-tyrosine zwitterion <-> 3-(4-hydroxyphenyl)pyruvate + L-glutamate  (intracellular)
   Genes: ORNRH_RS03860 or ORNRH_RS06720
   KEGG R00734

4. L-Tyrosine:oxygen oxidoreductase (deaminating), EC 1.4.3.2
   H(+) + H2O + dioxygen + L-tyrosine zwitterion <-> H(+) + NH4(+) + 3-(4-hydroxyphenyl)pyruvate + hydrogen peroxide  (intracellular)
   Genes: ORNRH_RS03860 or ORNRH_RS06720
   KEGG R00729

5. L-tyrosine:pyruvate aminotransferase, EC 2.6.1.58
   pyruvate + L-tyrosine zwitterion <-> 3-(4-hydroxyphenyl)pyruvate + L-alanine zwitterion  (intracellular)
   Genes: ORNRH_RS03860 or ORNRH_RS06720
   KEGG R09254

Subsystem: Tyrosine metabolism